# S-Adenosyl-L-Methionine Biosynthesis (SMP0427659)

Organism: Spirosoma linguale DSM 74
Category: Metabolite Pathway / Metabolic
Propagated by homology from SMP0000857

## Description
S-adenosyl-L-methionine biosynthesis(SAM) is synthesized in the cytosol of the cell from L-methionine and ATP. This reaction is catalyzed by methionine adenosyltransferase. L methione is taken up from the environment through a complex reaction coupled transport and then proceeds too synthesize the s adenosylmethionine through a adenosylmethionine synthase. S-adenosylmethionine then interacts with a hydrogen ion through an adenosylmethionine decarboxylase resulting in a carbon dioxide and a S-adenosyl 3-methioninamine. This compound interacts with a putrescine through a spermidine synthase resulting in a spermidine, a hydrogen ion and a S-methyl-5'-thioadenosine. The latter compound is degraded by interacting with a water molecule through a 5' methylthioadenosine nucleosidase resulting in an adenine and a S-methylthioribose which is then release into the environment